Reactions with no subsystem in Staphylococcus aureus M1
Subsystem of AGORA2 Staphylococcus aureus M1, a genome-scale metabolic model of Staphylococcus aureus M1, version 2.01. It holds 15 reactions and 21 genes.

1. ATP synthase (four protons for one ATP), EC 3.6.3.14
   ADP [cytosol] + 4 H+ [extracellular space] + phosphate [cytosol] → ATP [cytosol] + H2O [cytosol] + 3 H+ [cytosol]
   Genes: BN843_RS11345 and unknown genes and BN843_RS11355 and BN843_RS11340 and BN843_RS11350 and BN843_RS11360

2. cytochrome oxidase bd (ubiquinol-8: 2 protons), EC 1.10.3.14
   2 H+ [cytosol] + 0.5 O2 [cytosol] + Ubiquinol-8 [cytosol] → H2O [cytosol] + 2 H+ [extracellular space] + Ubiquinone-8 [cytosol]
   Genes: 1305598.3.976.peg or 1305598.3.977_19.peg

3. hydrogenase (ubiquinone-8: 2 protons), EC 1.12.99.6
   Hydrogen [cytosol] + 2 H+ [cytosol] + Ubiquinone-8 [cytosol] → 2 H+ [extracellular space] + Ubiquinol-8 [cytosol]
   Genes: unknown gene and BN843_RS05210 and unknown genes

4. NADH dehydrogenase (ubiquinone-8 ), EC 1.6.5.3
   H+ + NADH + Ubiquinone-8 → NAD+ + Ubiquinol-8  (cytosol)
   Genes: (BN843_RS04450 or BN843_RS04465) or BN843_RS02270

5. Nitrate reductase (Ubiquinol-8), EC 1.7.99.4
   2 H+ [cytosol] + Nitrate [cytosol] + Ubiquinol-8 [cytosol] → H2O [cytosol] + 2 H+ [extracellular space] + Nitrite [cytosol] + Ubiquinone-8 [cytosol]
   Genes: 1305598.3.2374_3.peg or 1305598.3.2375_4.peg or 1305598.3.2376_2.peg or 1305598.3.2377_1.peg

6. nitrite Reductase (NADH), EC 1.7.1.15
   5 H+ + 3 NADH + Nitrite → 2 H2O + 3 NAD+ + Ammonium  (cytosol)
   Genes: 1305598.3.2379_52.peg or 1305598.3.2380_49.peg

7. Nitrite reductase (NADP), EC 1.7.1.4
   5 H+ + 3 NADPH + Nitrite → 2 H2O + 3 NADP+ + Ammonium  (cytosol)
   Genes: 1305598.3.2379_52.peg or 1305598.3.2380_49.peg

8. Cytochrome oxidase, proton pump (Menaquinol), EC 1.10.3.12
   4 H+ [cytosol] + Menaquinol 8 [cytosol] + 0.5 O2 [cytosol] → H2O [cytosol] + 4 H+ [extracellular space] + Menaquinone 8 [cytosol]
   Genes: 1305598.3.949_10.peg or 1305598.3.950_9.peg or 1305598.3.951_11.peg or 1305598.3.952_12.peg

9. NADH dehydrogenase (menaquinone-8 & 0 protons), EC 1.6.5.3
   H+ + Menaquinone 8 + NADH → Menaquinol 8 + NAD+  (cytosol)
   Genes: (BN843_RS04450 or BN843_RS04465) or BN843_RS02270

10. cytochrome oxidase bd (menaquinol-8: 2 protons), EC 1.10.3.12
   2 H+ [cytosol] + Menaquinol 8 [cytosol] + 0.5 O2 [cytosol] → H2O [cytosol] + 2 H+ [extracellular space] + Menaquinone 8 [cytosol]
   Genes: 1305598.3.976.peg or 1305598.3.977_19.peg

11. bio1
   0.0079397 10-Formyltetrahydrofolate + 0.0079397 2-Demethylmenaquinone 8 + 0.0079397 5-Methyltetrahydrofolate + 0.0079397 acyl carrier protein + 0.0018061 Peptidoglycan polymer (n subunits) + 0.0079397 Adenosylcobalamin + 0.0018061 Anteisoheptadecanoyllipoteichoic acid (n=24), linked, unsubstituted + 0.0018061 Anteisoheptadecanoyllipoteichoic acid (n=24), linked, N-acetyl-D-glucosamine + 0.0018061 Anteisoheptadecanoyllipoteichoic acid (n=24), linked, D-alanine substituted + 0.0018061 Anteisoheptadecanoyllipoteichoic acid (n=24), linked, glucose substituted + 0.26756 L-alanine + 0.0079397 S-Adenosyl-L-methionine + 0.1934 L-arginine + 0.14833 L-asparagine + 0.14833 L-aspartate + 41.2914 ATP + 0.0079397 calcium(2+) + 0.0079397 Chloride + 0.0085871 cardiolipin (tetraoctadecanoyl, n-C18:0) + 0.0085871 cardiolipin (14-methyl-hexadecanoyl, anteiso-C17) + 0.0085871 cardiolipin (15-methyl-hexadecanoyl, iso-C17) + 0.0079397 CoA + 0.0079397 Co2+ + 0.026124 CTP + 0.0079397 Cu2+ + 0.056954 L-cysteine + 0.017981 dATP + 0.0088966 dCTP + 0.0088966 dGTP + DNA replication + 0.017981 dTTP + 0.0079397 FAD + 0.0079397 Fe2+ + 0.0079397 Fe3+ + 0.261 L-glutamine + 0.261 L-glutamate + 0.40933 Glycine + 0.0018061 glycerol teichoic acid (n=45), linked, unsubstituted + 0.0018061 glycerol teichoic acid (n=45), linked, D-ala substituted + 0.0018061 glycerol teichoic acid (n=45), linked, glucose substituted + 0.0079397 Reduced glutathione + 0.042403 GTP + 41.257 H+ + 0.081948 L-histidine + 0.0018061 Isoheptadecanoyllipoteichoic acid (n=24), linked, unsubstituted + 0.0018061 Isoheptadecanoyllipoteichoic acid (n=24), linked, N-acetyl-D-glucosamine + 0.0018061 Isoheptadecanoyllipoteichoic acid (n=24), linked, D-alanine substituted + 0.0018061 Isoheptadecanoyllipoteichoic acid (n=24), linked, glucose substituted + 0.27043 L-isoleucine + 0.0079397 potassium + 0.34746 L-leucine + 0.3237 L-lysine + 0.1135 L-methionine + 0.0079397 magnesium + 0.0079397 Mn2+ + 0.0079397 Menaquinone 8 + 0.0079397 NAD+ + 0.0079397 NADP+ + 0.0085871 phosphatidylethanolamine (dioctadecanoyl, n-C18:0) + 0.0085871 Phosphatidylethanolamine (14-methyl-hexadecanoyl, anteiso-C17) + 0.0085871 Phosphatidylethanolamine (15-methyl-hexadecanoyl, iso-C17) + 0.0085871 Phosphatidylglycerol (dioctadecanoyl, n-C18:0) + 0.0085871 Phosphatidylglycerol (14-methyl-hexadecanoyl, anteiso-C17) + 0.0085871 Phosphatidylglycerol (15-methyl-hexadecanoyl, iso-C17) + 0.17619 L-phenylalanine + 0.0079397 Protoheme + 0.16103 L-proline + Protein biosynthesis + 0.0079397 Putrescine + 0.0079397 Pyridoxal 5-phosphate + 0.0079397 Ubiquinone-8 + 0.0079397 Riboflavin + RNA transcription + 0.21675 L-serine + 0.0079397 Siroheme + 0.0079397 sulfate + 0.0079397 Spermidine + 0.0018061 Stearoyllipoteichoic acid (n=24), linked, unsubstituted + 0.0018061 Stearoyllipoteichoic acid (n=24), linked, N-acetyl-D-glucosamine + 0.0018061 Stearoyllipoteichoic acid (n=24), linked, D-alanine substituted + 0.0018061 Stearoyllipoteichoic acid (n=24), linked, glucose substituted + 0.0018061 minor teichoic acid (acetylgalactosamine glucose phosphate, n=30) + 0.001806 teichuronic acid (GlcA + GalNac, 45 repeating unit) + 0.0079397 5,6,7,8-Tetrahydrofolate + 0.0079397 Thiamine diphosphate + 0.18684 L-threonine + 0.054496 L-tryptophan + 0.11104 L-tyrosine + 0.0018061 Undecaprenyl diphosphate + 0.001806 UDP-D-glucuronate + 0.028225 UTP + 0.30772 L-valine + 0.0079397 Zinc → 0.0072242 Peptidoglycan polymer (n-1 subunits) + 41.257 ADP + 0.0079397 apoprotein + Produced biomass + 0.0079397 Cobinamide + 0.0079397 5,6-Dimethylbenzimidazole + 45.354 H2O + 41.2491 phosphate + 0.1849 Diphosphate  (cytosol)

12. Nitrate reductase (Menaquinol-8), EC 1.7.99.4
   2 H+ [cytosol] + Menaquinol 8 [cytosol] + Nitrate [cytosol] → H2O [cytosol] + 2 H+ [extracellular space] + Menaquinone 8 [cytosol] + Nitrite [cytosol]
   Genes: 1305598.3.2374_3.peg or 1305598.3.2375_4.peg or 1305598.3.2376_2.peg or 1305598.3.2377_1.peg

13. Trimethylamine N-oxide reductase (menaquinol 8), EC 1.6.6.9
   H+ + Menaquinol 8 + Trimethylamine N-oxide → H2O + Menaquinone 8 + trimethylamine  (cytosol)

14. NADH dehydrogenase (demethylmenaquinone-8 & 0 protons), EC 1.6.5.3
   2-Demethylmenaquinone 8 + H+ + NADH → 2-Demethylmenaquinol 8 + NAD+  (cytosol)
   Genes: (BN843_RS04465 or BN843_RS04450) or BN843_RS02270

15. Trimethylamine N-oxide reductase (demethylmenaquinol 8), EC 1.6.6.9
   2-Demethylmenaquinol 8 + H+ + Trimethylamine N-oxide → 2-Demethylmenaquinone 8 + H2O + trimethylamine  (cytosol)

Genes: BN843_RS11345, BN843_RS11355, BN843_RS11340, BN843_RS11350, BN843_RS11360, 1305598.3.949_10.peg, 1305598.3.950_9.peg, 1305598.3.951_11.peg, 1305598.3.952_12.peg, 1305598.3.976.peg, 1305598.3.977_19.peg, BN843_RS05210, BN843_RS04450, BN843_RS04465, BN843_RS02270, 1305598.3.2374_3.peg, 1305598.3.2375_4.peg, 1305598.3.2376_2.peg, 1305598.3.2377_1.peg, 1305598.3.2379_52.peg, 1305598.3.2380_49.peg